1496.5983.PATRIC.KEGGprot.bhi (csbl/cdifficile_diet_interactions): Toluene degradation
Organism: an organism or community that the file does not name
7 reactions and 3 genes.
The model file names no subsystems; reactions are grouped by the subsystem or pathway that their identifiers have in BiGG, VMH, KEGG or MetaCyc, so a group may be only a fragment of its pathway.
Identifiers like marj:MARI_05380 are KEGG genes, often of other species, which seem to stand in for this genome's matching genes.

1. Toluene,NADPH:oxogen oxidoreductase (2-hydroxylating), EC 1.14.13.7
   Toluol + NADPH + O2 + H+ → o-Cresol + H2O + NADP  (cytosol)
   Genes: marj:MARI_05380

2. o-Cresol,NADPH:oxogen oxidoreductase (2-hydroxylating), EC 1.14.13.7
   NADPH + O2 + H+ + o-Cresol → 3-Methylcatechol + H2O + NADP  (cytosol)
   Genes: marj:MARI_05380

3. Dienelactone Hydrolase, EC 3.1.1.45
   2-Chloro-5-methyl-cis-dienelactone + H2O ⇌ 2-Chloro-5-methylmaleylacetate + H+  (cytosol)
   Genes: pla:Plav_2252

4. Dienelactone Hydrolase, EC 3.1.1.45
   3-Chloro-2-methylmaleylacetate + H+ → 3-Chloro-2-methyldienelactone + H2O  (cytosol)
   Genes: pla:Plav_2252

5. 4-Methylmuconolactone lyase (decyclizing), EC 5.5.1.1, 5.5.1.7
   4-Methylmuconolactone → H+ + 3-Methyl-cis,cis-muconate  (cytosol)
   Genes: psuu:Psuf_018500

6. muconate cycloisomerase, EC 5.5.1.1
   3-Methyl-cis,cis-muconate + H+ ⇌ 3-Methylmuconolactone  (cytosol)
   Genes: psuu:Psuf_018500

7. 4-Hydroxybenzaldehyde:NADP+ oxidoreductase, EC 1.2.1.7
   p-Hydroxybenzaldehyde + H2O + NADP ⇌ NADPH + 2 H+ + 4-Hydroxybenzoate  (cytosol)

Genes: marj:MARI_05380, pla:Plav_2252, psuu:Psuf_018500